Pathway: Valine, leucine and isoleucine biosynthesis - Zymomonas mobilis subsp. mobilis NRRL B-12526
KEGG pathway zmr00290
Organism: Zymomonas mobilis subsp. mobilis NRRL B-12526 (Prokaryotes > Bacteria > Alphaproteobacteria > Zymomonas)
Derived from the reference map by orthology, which does not show that the pathway is active here.
Class: Metabolism > Amino acid metabolism

Valine/isoleucine biosynthesis, pyruvate => valine / 2-oxobutanoate => isoleucine (module M00019, complete in this genome)
(1) Pyruvate => (S)-2-Acetolactate. (S)-2-Acetolactate + CO2 <=> 2 Pyruvate (R00226, EC 2.2.1.6). Catalysed by acetolactate synthase I/II/III large subunit: ilvI (A254_00192), budB (A254_00599); acetolactate synthase I/III small subunit: ilvH (A254_00191).
(2) (S)-2-Acetolactate <=> 3-Hydroxy-3-methyl-2-oxobutanoic acid (R05071, EC 1.1.1.86). Catalysed by ketol-acid reductoisomerase: ilvC (A254_00190).
(3) 3-Hydroxy-3-methyl-2-oxobutanoic acid <=> (R)-2,3-Dihydroxy-3-methylbutanoate. (R)-2,3-Dihydroxy-3-methylbutanoate + NADP+ <=> 3-Hydroxy-3-methyl-2-oxobutanoic acid + NADPH + H+ (R04440, EC 1.1.1.86). Catalysed by ketol-acid reductoisomerase: ilvC.
Alternative to steps 2-3: (S)-2-Acetolactate => (R)-2,3-Dihydroxy-3-methylbutanoate. (R)-2,3-Dihydroxy-3-methylbutanoate + NADP+ <=> (S)-2-Acetolactate + NADPH + H+ (R04439, EC 1.1.1.86). Catalysed by ketol-acid reductoisomerase: ilvC.
(4) (R)-2,3-Dihydroxy-3-methylbutanoate => 3-Methyl-2-oxobutanoic acid. (R)-2,3-Dihydroxy-3-methylbutanoate <=> 3-Methyl-2-oxobutanoic acid + H2O (R04441, EC 4.2.1.9). Catalysed by dihydroxy-acid dehydratase: A254_01382.
(5) 3-Methyl-2-oxobutanoic acid => L-Valine. L-Valine + 2-Oxoglutarate <=> 3-Methyl-2-oxobutanoic acid + L-Glutamate (R01214, EC 2.6.1.42). Catalysed by branched-chain amino acid aminotransferase: pabC (A254_01114), ilvE (A254_00398).
(6) New starting compound: 2-Oxobutanoate => (S)-2-Aceto-2-hydroxybutanoate. Pyruvate + 2-Oxobutanoate <=> (S)-2-Aceto-2-hydroxybutanoate + CO2 (R08648, EC 2.2.1.6). Catalysed by acetolactate synthase I/II/III large subunit: ilvI, budB; acetolactate synthase I/III small subunit: ilvH.
(7) (S)-2-Aceto-2-hydroxybutanoate <=> (R)-3-Hydroxy-3-methyl-2-oxopentanoate (R05069, EC 1.1.1.86). Catalysed by ketol-acid reductoisomerase: ilvC.
(8) (R)-3-Hydroxy-3-methyl-2-oxopentanoate <=> (R)-2,3-Dihydroxy-3-methylpentanoate. (R)-2,3-Dihydroxy-3-methylpentanoate + NADP+ <=> (R)-3-Hydroxy-3-methyl-2-oxopentanoate + NADPH + H+ (R05068, EC 1.1.1.86). Catalysed by ketol-acid reductoisomerase: ilvC.
(9) (R)-2,3-Dihydroxy-3-methylpentanoate => (S)-3-Methyl-2-oxopentanoic acid. (R)-2,3-Dihydroxy-3-methylpentanoate <=> (S)-3-Methyl-2-oxopentanoic acid + H2O (R05070, EC 4.2.1.9). Catalysed by dihydroxy-acid dehydratase: A254_01382.
(10) (S)-3-Methyl-2-oxopentanoic acid => L-Isoleucine. L-Isoleucine + 2-Oxoglutarate <=> (S)-3-Methyl-2-oxopentanoic acid + L-Glutamate (R02199, EC 2.6.1.42). Catalysed by branched-chain amino acid aminotransferase: pabC, ilvE.

Leucine biosynthesis, 2-oxoisovalerate => 2-oxoisocaproate (module M00432, complete in this genome)
(1) 3-Methyl-2-oxobutanoic acid + Acetyl-CoA => alpha-Isopropylmalate. alpha-Isopropylmalate + CoA <=> Acetyl-CoA + 3-Methyl-2-oxobutanoic acid + H2O (R01213, EC 2.3.3.13). Catalysed by 2-isopropylmalate synthase: A254_00408.
(2) alpha-Isopropylmalate <=> (2R,3S)-3-Isopropylmalate. alpha-Isopropylmalate <=> 2-Isopropylmaleate + H2O (R03968, EC 4.2.1.33). Catalysed by 3-isopropylmalate/(R)-2-methylmalate dehydratase large subunit: leuC (A254_01124); 3-isopropylmalate/(R)-2-methylmalate dehydratase small subunit: leuD1 (A254_01123). Then: (2R,3S)-3-Isopropylmalate <=> 2-Isopropylmaleate + H2O (R04001, EC 4.2.1.33). Catalysed by 3-isopropylmalate/(R)-2-methylmalate dehydratase large subunit: leuC; 3-isopropylmalate/(R)-2-methylmalate dehydratase small subunit: leuD1.
(3) (2R,3S)-3-Isopropylmalate => 4-Methyl-2-oxopentanoate. (2R,3S)-3-Isopropylmalate + NAD+ <=> (2S)-2-Isopropyl-3-oxosuccinate + NADH + H+ (R04426, EC 1.1.1.85). Catalysed by 3-isopropylmalate dehydrogenase: leuB (A254_00608). Then: 4-Methyl-2-oxopentanoate + CO2 <=> (2S)-2-Isopropyl-3-oxosuccinate (R01652). Non-enzymatic.

Isoleucine biosynthesis, pyruvate => 2-oxobutanoate (module M00535, partly present)
(1) Pyruvate => (R)-2-Methylmalate. Reaction R07399. No gene is listed for this step.
(2) (R)-2-Methylmalate => 2-Methylmaleate. (R)-2-Methylmalate <=> 2-Methylmaleate + H2O (R03896, EC 4.2.1.35). Catalysed by 3-isopropylmalate/(R)-2-methylmalate dehydratase large subunit: leuC; 3-isopropylmalate/(R)-2-methylmalate dehydratase small subunit: leuD1.
(3) 2-Methylmaleate => D-erythro-3-Methylmalate. 2-Methylmaleate + H2O <=> D-erythro-3-Methylmalate (R03898, EC 4.2.1.35). Catalysed by 3-isopropylmalate/(R)-2-methylmalate dehydratase large subunit: leuC; 3-isopropylmalate/(R)-2-methylmalate dehydratase small subunit: leuD1.
(4) D-erythro-3-Methylmalate => 2-Oxobutanoate. 2-Oxobutanoate + CO2 + NADH + H+ <=> D-erythro-3-Methylmalate + NAD+ (R00994, EC 1.1.1.85). Catalysed by 3-isopropylmalate dehydrogenase: leuB.

Further reactions
L-Threonine => 2-Oxobutanoate. L-Threonine <=> 2-Oxobutanoate + Ammonia (R00996, EC 4.3.1.19). Catalysed by threonine dehydratase: tdcB (A254_00065).
L-Leucine <=> 4-Methyl-2-oxopentanoate. L-Leucine + 2-Oxoglutarate <=> 4-Methyl-2-oxopentanoate + L-Glutamate (R01090, EC 2.6.1.42). Catalysed by branched-chain amino acid aminotransferase: pabC, ilvE.

Modules complete in this genome
Valine/isoleucine biosynthesis, pyruvate => valine / 2-oxobutanoate => isoleucine (M00019)
Isoleucine biosynthesis, threonine => 2-oxobutanoate => isoleucine (M00570)
Leucine biosynthesis, 2-oxoisovalerate => 2-oxoisocaproate (M00432)
